One subsystem of AGORA2 Escherichia coli DEC3A, a genome-scale metabolic model of Escherichia coli DEC3A, version 2.01: 14 reactions and 19 genes.

1. Alanine Racemase, EC 5.1.1.1
   L-alanine <=> D-alanine  (cytosol)
   Genes: 868143.3.1695.peg or 868143.3.4941.peg

2. D-alanine--D-alanine ligase (EC 6.3.2.4)
   2 D-alanine + ATP => ADP + D-Alanyl-D-alanine + H+ + phosphate  (cytosol)

3. D-Amino acid dehydrogenase, EC 1.4.99.1
   D-alanine + FAD + H2O => FADH2 + Ammonium + Pyruvate  (cytosol)
   Genes: WP_001266908.1 or BD49_RS17245

4. N-Acetyl-L-Aspartate Amidohydrolase, EC 3.5.1.15
   N-acetyl-L-aspartate(2-) + H2O => Acetate + L-aspartate  (cytosol)
   Genes: BD49_RS14325

5. Argininosuccinate Synthase, EC 6.3.4.5
   L-aspartate + ATP + L-citrulline => AMP + N(omega)-(L-Arginino)succinate + H+ + Diphosphate  (cytosol)
   Genes: 868143.3.4031_23.peg

6. Argininosuccinate Lyase, EC 4.3.2.1
   N(omega)-(L-Arginino)succinate <=> L-arginine + Fumarate  (cytosol)
   Genes: 868143.3.1519_25.peg or 868143.3.4880_26.peg

7. Asparagine Synthase (Glutamine-Hydrolysing), EC 6.3.5.4
   L-aspartate + ATP + L-glutamine + H2O => AMP + L-asparagine + L-glutamate + H+ + Diphosphate  (cytosol)
   Genes: 868143.3.713_11.peg

8. L Aspartate ammonia ligase ADP forming
   L-aspartate + ATP + Ammonium <=> ADP + L-asparagine + H+ + phosphate  (cytosol)
   Genes: BD49_RS07695

9. L-Asparagine:hydroxylamine gamma-aspartyltransferase
   L-asparagine + H+ + Hydroxylamine <=> L-Aspartylhydroxamate + Ammonium  (cytosol)
   Genes: WP_000785835.1

10. L-Asparagine Amidohydrolase / Cyanoamino Acid Metabolism / Nitrogen Metabolism Ec:3.5.1.1 Ec:3.5.1.38
   L-asparagine + H2O => L-aspartate + Ammonium  (cytosol)
   Genes: 868143.3.2346_16.peg or 868143.3.3797_15.peg

11. asparagine synthetase, EC 6.3.1.1
   L-aspartate + ATP + Ammonium => AMP + L-asparagine + H+ + Diphosphate  (cytosol)
   Genes: 868143.3.4742.peg

12. L-aspartase, EC 4.3.1.1
   L-aspartate => Fumarate + Ammonium  (cytosol)
   Genes: WP_000069437.1 or BD49_RS02185

13. Aspartate Transaminase, EC 2.6.1.1
   2-Oxoglutarate + L-aspartate <=> L-glutamate + Oxaloacetate  (cytosol)
   Genes: 868143.3.1064.peg

14. threo-3-hydroxy-L-aspartate ammonia-lyase
   threo-3-Hydroxy-L-aspartate <=> Ammonium + Oxaloacetate  (cytosol)
   Genes: BD49_RS21255 or WP_000695038.1

Subsystem: Alanine and aspartate metabolism